Pathway: Biosynthesis of nucleotide sugars - Escherichia coli O145:H28 RM13514 (EHEC)
KEGG pathway ecoo01250
Organism: Escherichia coli O145:H28 RM13514 (EHEC) (Prokaryotes > Bacteria > Enterobacteria > Escherichia)
Projected from a reference pathway through KEGG orthologs, so not all of it need apply to this organism.
Class: Pathway map

UDP-MurNAc biosynthesis, Fru-6P => UDP-MurNAc (module M00995, complete in this genome)
1) D-Fructose 6-phosphate => D-Glucosamine 6-phosphate. L-Glutamine + D-Fructose 6-phosphate <=> L-Glutamate + D-Glucosamine 6-phosphate (R00768, EC 2.6.1.16). Catalysed by glutamine---fructose-6-phosphate transaminase (isomerizing): glmS (ECRM13514_4790).
2) D-Glucosamine 6-phosphate => alpha-D-Glucosamine 1-phosphate. alpha-D-Glucosamine 1-phosphate <=> D-Glucosamine 6-phosphate (R02060, EC 5.4.2.10). Catalysed by phosphoglucosamine mutase: glmM (ECRM13514_4135).
3) alpha-D-Glucosamine 1-phosphate => N-Acetyl-alpha-D-glucosamine 1-phosphate. Acetyl-CoA + alpha-D-Glucosamine 1-phosphate <=> CoA + N-Acetyl-alpha-D-glucosamine 1-phosphate (R05332, EC 2.3.1.157). Catalysed by bifunctional UDP-N-acetylglucosamine pyrophosphorylase / glucosamine-1-phosphate N-acetyltransferase: glmU (ECRM13514_4791).
4) N-Acetyl-alpha-D-glucosamine 1-phosphate => UDP-N-acetyl-alpha-D-glucosamine. UTP + N-Acetyl-alpha-D-glucosamine 1-phosphate <=> Diphosphate + UDP-N-acetyl-alpha-D-glucosamine (R00416, EC 2.7.7.23). Catalysed by bifunctional UDP-N-acetylglucosamine pyrophosphorylase / glucosamine-1-phosphate N-acetyltransferase: glmU.
5) UDP-N-acetyl-alpha-D-glucosamine => UDP-N-acetyl-3-(1-carboxyvinyl)-D-glucosamine. Phosphoenolpyruvate + UDP-N-acetyl-alpha-D-glucosamine <=> UDP-N-acetyl-3-(1-carboxyvinyl)-D-glucosamine + Orthophosphate (R00660, EC 2.5.1.7). Catalysed by UDP-N-acetylglucosamine 1-carboxyvinyltransferase: murA (ECRM13514_4148).
6) UDP-N-acetyl-3-(1-carboxyvinyl)-D-glucosamine => UDP-N-acetylmuramate. UDP-N-acetylmuramate + NAD+ <=> UDP-N-acetyl-3-(1-carboxyvinyl)-D-glucosamine + NADH + H+ (R03191, EC 1.3.1.98). Catalysed by UDP-N-acetylmuramate dehydrogenase: murB (ECRM13514_5092). Alternatively: UDP-N-acetylmuramate + NADP+ <=> UDP-N-acetyl-3-(1-carboxyvinyl)-D-glucosamine + NADPH + H+ (R03192, EC 1.3.1.98). Catalysed by UDP-N-acetylmuramate dehydrogenase: murB.

ADP-LDmanHep biosynthesis, sedoheptulose-7P => ADP-LDmanHep (module M00064, complete in this genome)
1) Sedoheptulose 7-phosphate <=> D-glycero-beta-D-manno-Heptose 7-phosphate (R05645, EC 5.3.1.28). Catalysed by D-sedoheptulose 7-phosphate isomerase: gmhA (ECRM13514_0234).
2) D-glycero-beta-D-manno-Heptose 7-phosphate => D-glycero-beta-D-manno-Heptose 1,7-bisphosphate. ATP + D-glycero-beta-D-manno-Heptose 7-phosphate <=> ADP + D-glycero-beta-D-manno-Heptose 1,7-bisphosphate (R05646, EC 2.7.1.167). Catalysed by D-beta-D-heptose 7-phosphate kinase / D-beta-D-heptose 1-phosphate adenosyltransferase: ECRM13514_3947.
3) D-glycero-beta-D-manno-Heptose 1,7-bisphosphate => D-glycero-beta-D-manno-Heptose 1-phosphate. D-glycero-beta-D-manno-Heptose 1,7-bisphosphate + H2O <=> D-glycero-beta-D-manno-Heptose 1-phosphate + Orthophosphate (R05647, EC 3.1.3.82). Catalysed by D-glycero-D-manno-heptose 1,7-bisphosphate phosphatase: yaeD (ECRM13514_0209).
4) D-glycero-beta-D-manno-Heptose 1-phosphate => ADP-D-glycero-beta-D-manno-heptose. ATP + D-glycero-beta-D-manno-Heptose 1-phosphate <=> Diphosphate + ADP-D-glycero-beta-D-manno-heptose (R05644, EC 2.7.7.70). Catalysed by D-beta-D-heptose 7-phosphate kinase / D-beta-D-heptose 1-phosphate adenosyltransferase: ECRM13514_3947.
5) ADP-D-glycero-beta-D-manno-heptose <=> ADP-L-glycero-beta-D-manno-heptose (R05176, EC 5.1.3.20). Catalysed by ADP-L-glycero-D-manno-heptose 6-epimerase: rfaD (ECRM13514_4610).

CMP-KDO biosynthesis, ribulose-5P => CMP-KDO (module M00063, complete in this genome)
1) D-Ribulose 5-phosphate => D-Arabinose 5-phosphate. D-Arabinose 5-phosphate <=> D-Ribulose 5-phosphate (R01530, EC 5.3.1.13). Catalysed by arabinose-5-phosphate isomerase: yrbH (ECRM13514_4156).
2) D-Arabinose 5-phosphate => 3-Deoxy-D-manno-octulosonate 8-phosphate. 3-Deoxy-D-manno-octulosonate 8-phosphate + Orthophosphate <=> Phosphoenolpyruvate + D-Arabinose 5-phosphate + H2O (R03254, EC 2.5.1.55). Catalysed by 2-dehydro-3-deoxyphosphooctonate aldolase (KDO 8-P synthase): kdsA (ECRM13514_1582).
3) 3-Deoxy-D-manno-octulosonate 8-phosphate => 3-Deoxy-D-manno-octulosonate. 3-Deoxy-D-manno-octulosonate 8-phosphate + H2O <=> 3-Deoxy-D-manno-octulosonate + Orthophosphate (R03350, EC 3.1.3.45). Catalysed by 3-deoxy-D-manno-octulosonate 8-phosphate phosphatase (KDO 8-P phosphatase): yrbI (ECRM13514_4157).
4) 3-Deoxy-D-manno-octulosonate => CMP-3-deoxy-D-manno-octulosonate. CTP + 3-Deoxy-D-manno-octulosonate <=> Diphosphate + CMP-3-deoxy-D-manno-octulosonate (R03351, EC 2.7.7.38). Catalysed by 3-deoxy-manno-octulosonate cytidylyltransferase (CMP-KDO synthetase): kdsB (ECRM13514_1023).

Und-P-alpha-L-Ara4N biosynthesis, UDP-Glc => UDP-L-Ara4FN => Und-P-alpha-L-Ara4N (module M00761, complete in this genome)
1) UDP-glucose => UDP-glucuronate. UDP-glucose + H2O + 2 NAD+ <=> UDP-glucuronate + 2 NADH + 2 H+ (R00286, EC 1.1.1.22). Catalysed by UDPglucose 6-dehydrogenase: ugd (ECRM13514_2749).
2) UDP-glucuronate => UDP-L-Ara4O. UDP-glucuronate + NAD+ <=> UDP-L-Ara4O + CO2 + NADH + H+ (R07658, EC 1.1.1.305). Catalysed by UDP-4-amino-4-deoxy-L-arabinose formyltransferase / UDP-glucuronic acid dehydrogenase (UDP-4-keto-hexauronic acid decarboxylating): ECRM13514_3011.
3) UDP-L-Ara4O => UDP-L-Ara4N. UDP-L-Ara4O + L-Glutamate <=> UDP-L-Ara4N + 2-Oxoglutarate (R07659, EC 2.6.1.87). Catalysed by UDP-4-amino-4-deoxy-L-arabinose-oxoglutarate aminotransferase: ECRM13514_3009.
4) UDP-L-Ara4N => UDP-L-Ara4FN. 10-Formyltetrahydrofolate + UDP-L-Ara4N <=> Tetrahydrofolate + UDP-L-Ara4FN (R07660, EC 2.1.2.13). Catalysed by UDP-4-amino-4-deoxy-L-arabinose formyltransferase / UDP-glucuronic acid dehydrogenase (UDP-4-keto-hexauronic acid decarboxylating): ECRM13514_3011.
5) UDP-L-Ara4FN => Undecaprenyl phosphate alpha-L-Ara4FN. UDP-L-Ara4FN + di-trans,poly-cis-Undecaprenyl phosphate <=> Undecaprenyl phosphate alpha-L-Ara4FN + UDP (R07661, EC 2.4.2.53). Catalysed by undecaprenyl-phosphate 4-deoxy-4-formamido-L-arabinose transferase: ECRM13514_3010.
6) Undecaprenyl phosphate alpha-L-Ara4FN => Undecaprenyl phosphate alpha-L-Ara4N. Undecaprenyl phosphate alpha-L-Ara4FN + H2O <=> Undecaprenyl phosphate alpha-L-Ara4N + Formate (R07662, EC 3.5.1.-). Catalysed by undecaprenyl phosphate-alpha-L-ara4FN deformylase: pmrJ (ECRM13514_3012).

UDP-L-FucNAc biosynthesis, UDP-GlcNAc => UDP-L-FucNAc (module M00923, complete in this genome)
1) UDP-N-acetyl-alpha-D-glucosamine => UDP-2-acetamido-2,6-dideoxy-beta-L-arabino-hexos-4-ulose. UDP-N-acetyl-alpha-D-glucosamine <=> UDP-2-acetamido-2,6-dideoxy-beta-L-arabino-hexos-4-ulose + H2O (R09697, EC 4.2.1.115). Catalysed by UDP-N-acetylglucosamine 4,6-dehydratase: fnlA (ECRM13514_2754).
2) UDP-2-acetamido-2,6-dideoxy-beta-L-arabino-hexos-4-ulose <=> UDP-2-acetamido-2,6-dideoxy-beta-L-lyxo-4-hexulose (R12553, EC 1.1.1.367). Catalysed by UDP-2-acetamido-2,6-beta-L-arabino-hexul-4-ose reductase: fnlB (ECRM13514_2753).
3) UDP-2-acetamido-2,6-dideoxy-beta-L-lyxo-4-hexulose => UDP-2-acetamido-2,6-dideoxy-beta-L-talose. UDP-2-acetamido-2,6-dideoxy-beta-L-lyxo-4-hexulose + NADPH + H+ <=> UDP-2-acetamido-2,6-dideoxy-beta-L-talose + NADP+ (R12552, EC 1.1.1.367). Catalysed by UDP-2-acetamido-2,6-beta-L-arabino-hexul-4-ose reductase: fnlB.
4) UDP-2-acetamido-2,6-dideoxy-beta-L-talose <=> UDP-N-acetyl-beta-L-fucosamine (R10676, EC 5.1.3.28). Catalysed by UDP-N-acetyl-L-fucosamine synthase: fnlC (ECRM13514_2752).

dTDP-D-Fuc4NAc biosynthesis, Glc-1P => dTDP-D-Fuc4NAc (module M01025, complete in this genome)
1) D-Glucose 1-phosphate => dTDP-glucose. dTTP + D-Glucose 1-phosphate <=> Diphosphate + dTDP-glucose (R02328, EC 2.7.7.24). Catalysed by glucose-1-phosphate thymidylyltransferase: rffH (ECRM13514_4849).
2) dTDP-glucose => dTDP-4-oxo-6-deoxy-D-glucose. dTDP-glucose <=> dTDP-4-oxo-6-deoxy-D-glucose + H2O (R06513, EC 4.2.1.46). Catalysed by dTDP-glucose 4,6-dehydratase: rffG (ECRM13514_4848).
3) dTDP-4-oxo-6-deoxy-D-glucose => dTDP-4-amino-4,6-dideoxy-D-galactose. dTDP-4-amino-4,6-dideoxy-D-galactose + 2-Oxoglutarate <=> dTDP-4-oxo-6-deoxy-D-glucose + L-Glutamate (R04438, EC 2.6.1.59). Catalysed by dTDP-4-amino-4,6-dideoxygalactose transaminase: rffA (ECRM13514_4851).
4) dTDP-4-amino-4,6-dideoxy-D-galactose => dTDP-4-acetamido-4,6-dideoxy-alpha-D-galactose. Acetyl-CoA + dTDP-4-amino-4,6-dideoxy-D-galactose <=> CoA + dTDP-4-acetamido-4,6-dideoxy-alpha-D-galactose (R10142, EC 2.3.1.210). Catalysed by dTDP-4-amino-4,6-dideoxy-D-galactose acyltransferase: rffC (ECRM13514_4850).

UDP-Glc biosynthesis, Glc => UDP-Glc (module M00549, complete in this genome)
1) alpha-D-Glucose => alpha-D-Glucose 6-phosphate. ATP + alpha-D-Glucose <=> ADP + alpha-D-Glucose 6-phosphate (R01786, EC 2.7.1.2). Catalysed by glucokinase: glk (ECRM13514_3213).
2) alpha-D-Glucose 6-phosphate => D-Glucose 1-phosphate. D-Glucose 1-phosphate <=> alpha-D-Glucose 6-phosphate (R00959, EC 5.4.2.2). Catalysed by phosphoglucomutase: pgm (ECRM13514_0711).
3) D-Glucose 1-phosphate => UDP-glucose. UTP + D-Glucose 1-phosphate <=> Diphosphate + UDP-glucose (R00289, EC 2.7.7.9). Catalysed by UTP--glucose-1-phosphate uridylyltransferase: galU (ECRM13514_1603), galF (ECRM13514_2763).

CMP-Neu5Ac biosynthesis, bacteria, UDP-GlcNAc => CMP-Neu5Ac (module M00922, complete in this genome)
1) UDP-N-acetyl-alpha-D-glucosamine => N-Acetyl-D-mannosamine. UDP-N-acetyl-alpha-D-glucosamine + H2O <=> N-Acetyl-D-mannosamine + UDP (R00414, EC 3.2.1.183). Catalysed by UDP-N-acetylglucosamine 2-epimerase (hydrolysing): nnaA (ECRM13514_2760).
2) N-Acetyl-D-mannosamine => N-Acetylneuraminate. N-Acetylneuraminate + Orthophosphate <=> N-Acetyl-D-mannosamine + Phosphoenolpyruvate + H2O (R01804, EC 2.5.1.56). Catalysed by N-acetylneuraminate synthase: nnaB (ECRM13514_2762).
3) N-Acetylneuraminate <=> CMP-N-acetylneuraminate. CTP + N-Acetylneuraminate <=> Diphosphate + CMP-N-acetylneuraminate (R01117, EC 2.7.7.43). Catalysed by N-acylneuraminate cytidylyltransferase: nnaC (ECRM13514_2761).

GDP-Man biosynthesis, Fru-6P => GDP-Man (module M01000, complete in this genome)
1) D-Fructose 6-phosphate <=> D-Mannose 6-phosphate. D-Mannose 6-phosphate <=> D-Fructose 6-phosphate (R00772, EC 5.3.1.8). Catalysed by mannose-6-phosphate isomerase: manA (ECRM13514_2105).
2) D-Mannose 6-phosphate <=> D-Mannose 1-phosphate (R01818, EC 5.4.2.8). Catalysed by phosphomannomutase: cpsG (ECRM13514_2769).
3) D-Mannose 1-phosphate => GDP-mannose. GTP + D-Mannose 1-phosphate <=> Diphosphate + GDP-mannose (R00885, EC 2.7.7.13). Catalysed by mannose-1-phosphate guanylyltransferase: cpsB (ECRM13514_2770).

UDP-Gal biosynthesis, Gal => UDP-Gal (module M00554, complete in this genome)
1) alpha-D-Galactose => alpha-D-Galactose 1-phosphate. ATP + alpha-D-Galactose <=> ADP + alpha-D-Galactose 1-phosphate (R01092, EC 2.7.1.6). Catalysed by galactokinase: galK (ECRM13514_0781).
2) alpha-D-Galactose 1-phosphate => UDP-alpha-D-galactose. UDP-glucose + alpha-D-Galactose 1-phosphate <=> D-Glucose 1-phosphate + UDP-alpha-D-galactose (R00955, EC 2.7.7.12). Catalysed by UDPglucose--hexose-1-phosphate uridylyltransferase: galT (ECRM13514_0782).

GDP-L-Fuc biosynthesis, GDP-Man => GDP-L-Fuc (module M01016, complete in this genome)
1) GDP-mannose => GDP-4-dehydro-6-deoxy-D-mannose. GDP-mannose <=> GDP-4-dehydro-6-deoxy-D-mannose + H2O (R00888, EC 4.2.1.47). Catalysed by GDPmannose 4,6-dehydratase: gmd (ECRM13514_2774).
2) GDP-4-dehydro-6-deoxy-D-mannose => GDP-L-fucose. GDP-L-fucose + NADP+ <=> GDP-4-dehydro-6-deoxy-D-mannose + NADPH + H+ (R05692, EC 1.1.1.271). Catalysed by GDP-L-fucose synthase: wcaG (ECRM13514_2773).

UDP-ManNAcA biosynthesis, UDP-GlcNAc => UDP-ManNAcA (module M01014, complete in this genome)
1) UDP-N-acetyl-alpha-D-glucosamine <=> UDP-N-acetyl-D-mannosamine (R00420, EC 5.1.3.14). Catalysed by UDP-N-acetylglucosamine 2-epimerase (non-hydrolysing): wecB (ECRM13514_4846).
2) UDP-N-acetyl-D-mannosamine => UDP-N-acetyl-D-mannosaminouronate. UDP-N-acetyl-D-mannosamine + 2 NAD+ + H2O <=> UDP-N-acetyl-D-mannosaminouronate + 2 NADH + 2 H+ (R03317, EC 1.1.1.336). Catalysed by UDP-N-acetyl-D-mannosaminuronic acid dehydrogenase: wecC (ECRM13514_4847).

GDP-DDmanHep biosynthesis, sedoheptulose-7P => GDP-DDmanHep (module M01028, partly present)
1) Sedoheptulose 7-phosphate <=> D-glycero-alpha-D-manno-Heptose 7-phosphate (R09769, EC 5.3.1.28). Catalysed by D-sedoheptulose 7-phosphate isomerase: gmhA.
2) D-glycero-alpha-D-manno-Heptose 7-phosphate => D-glycero-alpha-D-manno-Heptose 1,7-bisphosphate. Reaction R09770. No gene is listed for this step.
3) D-glycero-alpha-D-manno-Heptose 1,7-bisphosphate => D-glycero-alpha-D-manno-Heptose 1-phosphate. D-glycero-alpha-D-manno-Heptose 1,7-bisphosphate + H2O <=> D-glycero-alpha-D-manno-Heptose 1-phosphate + Orthophosphate (R09771, EC 3.1.3.83). Catalysed by D-glycero-D-manno-heptose 1,7-bisphosphate phosphatase: yaeD.
4) D-glycero-alpha-D-manno-Heptose 1-phosphate => GDP-D-glycero-alpha-D-manno-heptose. Reaction R09772. No gene is listed for this step.

Further reactions
* N-Acetyl-D-mannosamine 6-phosphate => N-Acetylneuraminate 9-phosphate. N-Acetylneuraminate 9-phosphate + Orthophosphate <=> N-Acetyl-D-mannosamine 6-phosphate + Phosphoenolpyruvate + H2O (R04435, EC 2.5.1.56). Catalysed by N-acetylneuraminate synthase: nnaB.
* 1,6-Anhydro-N-acetyl-beta-muramate => N-Acetylmuramic acid 6-phosphate. ATP + 1,6-Anhydro-N-acetyl-beta-muramate + H2O <=> ADP + N-Acetylmuramic acid 6-phosphate (R12755, EC 2.7.1.170). Catalysed by anhydro-N-acetylmuramic acid kinase: anmK (ECRM13514_2133).
* UDP-glucose <=> UDP-alpha-D-galactose (R00291, EC 5.1.3.2). Catalysed by UDP-glucose 4-epimerase: galE (ECRM13514_0783).
* D-Glucose 1-phosphate => ADP-glucose. ATP + D-Glucose 1-phosphate <=> Diphosphate + ADP-glucose (R00948, EC 2.7.7.27). Catalysed by glucose-1-phosphate adenylyltransferase: glgC (ECRM13514_4382).
* UDP-N-acetyl-beta-L-fucosamine <=> UDP-2,6-dideoxy-2-acetamidino-beta-L-galactose (R12584). Catalysed by putative aminotransferase: wbuX (ECRM13514_2756).
* alpha-D-Glucose 6-phosphate <=> D-Fructose 6-phosphate (R13199, EC 5.3.1.9). Catalysed by glucose-6-phosphate isomerase: pgi (ECRM13514_5158).
* D-Fructose => D-Fructose 6-phosphate. ATP + D-Fructose <=> ADP + D-Fructose 6-phosphate (R00760, EC 2.7.1.4). Catalysed by fructokinase: yajF (ECRM13514_0453).

Modules complete in this genome
* CMP-KDO biosynthesis, ribulose-5P => CMP-KDO (M00063)
* ADP-LDmanHep biosynthesis, sedoheptulose-7P => ADP-LDmanHep (M00064)
* UDP-Glc biosynthesis, Glc => UDP-Glc (M00549)
* Und-P-alpha-L-Ara4N biosynthesis, UDP-Glc => UDP-L-Ara4FN => Und-P-alpha-L-Ara4N (M00761)
* UDP-Gal biosynthesis, Gal => UDP-Gal (M00554)
* CMP-Neu5Ac biosynthesis, bacteria, UDP-GlcNAc => CMP-Neu5Ac (M00922)
* UDP-L-FucNAc biosynthesis, UDP-GlcNAc => UDP-L-FucNAc (M00923)
* UDP-GlcNAc biosynthesis, prokaryotes, Fru-6P => UDP-GlcNAc (M00909)
* UDP-MurNAc biosynthesis, Fru-6P => UDP-MurNAc (M00995)
* GDP-L-Fuc biosynthesis, GDP-Man => GDP-L-Fuc (M01016)
* UDP-ManNAcA biosynthesis, UDP-GlcNAc => UDP-ManNAcA (M01014)
* dTDP-D-Fuc4NAc biosynthesis, Glc-1P => dTDP-D-Fuc4NAc (M01025)
* GDP-Man biosynthesis, Fru-6P => GDP-Man (M01000)
